AGORA2 Enterococcus faecalis B2202: Fructose and mannose metabolism
Organism: Enterococcus faecalis B2202
11 reactions and 9 genes.

- D-Fructose 1-phosphate <-> Dihydroxyacetone phosphate + D-Glyceraldehyde in the cytosol. D-Fructose 1-Phosphate D-Glyceraldehyde-3-Phosphate-Lyase (EC 4.1.2.13), encoded by SOA_RS10520.
- L-Rhamnulose 1-phosphate <-> Dihydroxyacetone phosphate + (S)-lactaldehyde in the cytosol. Rhamnulose-1-phosphate aldolase (EC 4.1.2.19), encoded by SOA_RS06875.
- ATP + D-Mannose -> ADP + H+ + D-Mannose 6-phosphate in the cytosol. Hexokinase (D-Mannose:ATP) (EC 2.7.1.1, 2.7.1.7), no gene assigned.
- D-Mannose 6-phosphate <-> D-Fructose 6-phosphate in the cytosol. Mannose-6-Phosphate Isomerase (EC 5.3.1.8), encoded by SOA_RS16905.
- D-Mannitol 1-phosphate + NAD+ <-> D-Fructose 6-phosphate + H+ + NADH in the cytosol. mannitol-1-phosphate 5-dehydrogenase (EC 1.1.1.17), encoded by SOA_RS06770.
- NAD+ + D-Sorbitol 6-phosphate <-> D-Fructose 6-phosphate + H+ + NADH in the cytosol. sorbitol-6-phosphate dehydrogenase (EC 1.1.1.140), encoded by SOA_RS04125.
- D-Mannose 1-phosphate <-> D-Mannose 6-phosphate in the cytosol. Phosphomannomutase (EC 5.4.2.8), encoded by SOA_RS16295.
- L-Rhamnose <-> L-Rhamnulose in the cytosol. L-rhamnose isomerase (EC 5.3.1.14), encoded by SOA_RS06870.
- ATP + L-Rhamnulose -> ADP + H+ + L-Rhamnulose 1-phosphate in the cytosol. rhamnulokinase (EC 2.7.1.5), encoded by SOA_RS06865.
- D-glucose <-> D-Fructose in the cytosol. xylose isomerase (EC 5.3.1.5), encoded by SOA_RS07520.
- ATP + D-Fructose -> ADP + D-Fructose 6-phosphate + H+ in the cytosol. Hexokinase (D-Fructose:ATP) (EC 2.7.1.1, 2.7.1.4), no gene assigned.